# Glyoxylate and dicarboxylate metabolism - Mycolicibacterium gilvum Spyr1
KEGG pathway msp00630
Organism: Mycolicibacterium gilvum Spyr1 (Prokaryotes > Bacteria > Actinomycetota > Mycolicibacterium)
Derived from the reference map by orthology, which does not show that the pathway is active here.
Class: Metabolism > Carbohydrate metabolism

Glyoxylate cycle (module M00012, complete in this genome):
1) Acetyl-CoA + Oxaloacetate <=> Citrate. Citrate + CoA <=> Acetyl-CoA + H2O + Oxaloacetate (R00351, EC 2.3.3.1). Catalysed by citrate synthase: Mspyr1_11120, Mspyr1_11150.
2) Citrate <=> cis-Aconitate. Citrate <=> cis-Aconitate + H2O (R01325, EC 4.2.1.3). Catalysed by aconitate hydratase: Mspyr1_30110.
3) cis-Aconitate <=> Isocitrate. Isocitrate <=> cis-Aconitate + H2O (R01900, EC 4.2.1.3). Catalysed by aconitate hydratase: Mspyr1_30110.
4) Isocitrate => Glyoxylate. Isocitrate <=> Succinate + Glyoxylate (R00479, EC 4.1.3.1). Catalysed by isocitrate/methylisocitrate lyase: Mspyr1_06760, Mspyr1_25880.
5) Acetyl-CoA + Glyoxylate <=> (S)-Malate. (S)-Malate + CoA <=> Acetyl-CoA + H2O + Glyoxylate (R00472, EC 2.3.3.9). Catalysed by malate synthase: Mspyr1_26980.
6) (S)-Malate <=> Oxaloacetate. (S)-Malate + NAD+ <=> Oxaloacetate + NADH + H+ (R00342, EC 1.1.1.37). Catalysed by malate dehydrogenase: Mspyr1_26700.

Propanoyl-CoA metabolism, propanoyl-CoA => succinyl-CoA (module M00741, complete in this genome):
1) Propanoyl-CoA => (S)-Methylmalonyl-CoA. ATP + Propanoyl-CoA + HCO3- <=> ADP + Orthophosphate + (S)-Methylmalonyl-CoA (R01859, EC 6.4.1.3). Catalysed by acetyl-CoA/propionyl-CoA/long-chain acyl-CoA carboxylase, biotin carboxylase, biotin carboxyl carrier protein: Mspyr1_41930; acetyl-CoA/propionyl-CoA carboxylase carboxyl transferase subunit: Mspyr1_22150; propionyl-CoA/long-chain acyl-CoA carboxylase carboxyl transferase subunit: Mspyr1_41830; acyl-CoA carboxylase epsilon subunit: Mspyr1_41840.
2) (S)-Methylmalonyl-CoA => (R)-Methylmalonyl-CoA. (R)-Methylmalonyl-CoA <=> (S)-Methylmalonyl-CoA (R02765, EC 5.1.99.1). Catalysed by methylmalonyl-CoA/ethylmalonyl-CoA epimerase: Mspyr1_17720.
3) (R)-Methylmalonyl-CoA <=> Succinyl-CoA (R00833, EC 5.4.99.2). Catalysed by methylmalonyl-CoA mutase: Mspyr1_29930, Mspyr1_29940; methylmalonyl-CoA mutase, N-terminal domain: Mspyr1_18190; methylmalonyl-CoA mutase, C-terminal domain: Mspyr1_18200.

Further reactions:
Acetyl-CoA => Acetoacetyl-CoA. 2 Acetyl-CoA <=> CoA + Acetoacetyl-CoA (R00238, EC 2.3.1.9). Catalysed by acetyl-CoA C-acetyltransferase: Mspyr1_17730, Mspyr1_26710, Mspyr1_19320, Mspyr1_12690, Mspyr1_14640, Mspyr1_11920, Mspyr1_03430, Mspyr1_10730, Mspyr1_48300, Mspyr1_08910, Mspyr1_09200, Mspyr1_46830, Mspyr1_37170.
(2S)-Ethylmalonyl-CoA <=> (2R)-Ethylmalonyl-CoA (R09979, EC 5.1.99.1). Catalysed by methylmalonyl-CoA/ethylmalonyl-CoA epimerase: Mspyr1_17720.
2-Phosphoglycolate => Glycolate. 2-Phosphoglycolate + H2O <=> Glycolate + Orthophosphate (R01334, EC 3.1.3.18). Catalysed by phosphoglycolate phosphatase: Mspyr1_22320.
Glycolate + Oxygen <=> Glyoxylate + Hydrogen peroxide (R00475, EC 1.1.3.15). Catalysed by glycolate dehydrogenase FAD-linked subunit: Mspyr1_16620.
Hydrogen peroxide => Oxygen. 2 Hydrogen peroxide <=> Oxygen + 2 H2O (R00009, EC 1.11.1.6). Catalysed by catalase: Mspyr1_27830, Mspyr1_48710.
Glycine => L-Serine. 5,10-Methylenetetrahydrofolate + Glycine + H2O <=> Tetrahydrofolate + L-Serine (R00945, EC 2.1.2.1). Catalysed by glycine hydroxymethyltransferase: Mspyr1_14840.
Glycine => Ammonia. Glycine + Tetrahydrofolate + NAD+ <=> 5,10-Methylenetetrahydrofolate + Ammonia + CO2 + NADH + H+ (R01221, EC 1.4.1.27). Catalysed by glycine cleavage system P protein (glycine dehydrogenase): Mspyr1_27290; dihydrolipoyl dehydrogenase: Mspyr1_06690; glycine cleavage system T protein (aminomethyltransferase): Mspyr1_22710, Mspyr1_45540; glycine cleavage system H protein: Mspyr1_27350.
Formate <=> CO2. Formate + NAD+ <=> H+ + CO2 + NADH (R00519, EC 1.17.1.9). Catalysed by formate dehydrogenase: Mspyr1_16820.
2-Oxoglutarate + Glyoxylate => 2-Hydroxy-3-oxoadipate. 2-Hydroxy-3-oxoadipate + CO2 <=> 2-Oxoglutarate + Glyoxylate (R00474, EC 2.2.1.5). Catalysed by multifunctional 2-oxoglutarate metabolism enzyme: Mspyr1_16500.
Glycolate => Glyoxylate. Glycolate + Acceptor <=> Glyoxylate + Reduced acceptor (R00476, EC 1.1.99.14). Catalysed by glycolate dehydrogenase FAD-linked subunit: Mspyr1_16620.
L-Glutamate => L-Glutamine. ATP + L-Glutamate + Ammonia <=> ADP + Orthophosphate + L-Glutamine (R00253, EC 6.3.1.2). Catalysed by glutamine synthetase: Mspyr1_34100, Mspyr1_20310, Mspyr1_26470, Mspyr1_22530, Mspyr1_22590, Mspyr1_48790.
Hydroxypyruvate <=> 2-Hydroxy-3-oxopropanoate (R01394, EC 5.3.1.22). Catalysed by hydroxypyruvate isomerase: Mspyr1_20390.
D-Glycerate => 2-Phospho-D-glycerate. D-Glycerate + ATP <=> 2-Phospho-D-glycerate + ADP (R08572, EC 2.7.1.165). Catalysed by glycerate 2-kinase: Mspyr1_22760.
Acetate => Acetyl-CoA. ATP + Acetate + CoA <=> AMP + Diphosphate + Acetyl-CoA (R00235, EC 6.2.1.1). Catalysed by acetyl-CoA synthetase: Mspyr1_42820, Mspyr1_47930, Mspyr1_44010.
N-Formylderivatives => Formate. 10-Formyltetrahydrofolate + H2O <=> Formate + Tetrahydrofolate (R00944, EC 3.5.1.10). Catalysed by formyltetrahydrofolate deformylase: Mspyr1_45090.

Compounds on the reference map, across all species:
Oxygen; CO2; Ammonia; Pyruvate; Acetyl-CoA; L-Glutamate; 2-Oxoglutarate; Hydrogen peroxide; Acetate; Oxaloacetate; Glycine; Succinate; Glyoxylate; Formate; L-Glutamine; L-Serine; Succinyl-CoA; Propanoyl-CoA; Glycerone phosphate; Butanoyl-CoA; (S)-Malate; Citrate; Glycolate; Hydroxypyruvate; 3-Phospho-D-glycerate; Oxalate; D-Glycerate; Glycolaldehyde; Isocitrate; Oxalyl-CoA; Acetoacetyl-CoA; cis-Aconitate; meso-Tartaric acid; 2-Phospho-D-glycerate; (S)-Methylmalonyl-CoA; Formyl-CoA; Crotonoyl-CoA; Pentanoyl-CoA; (R,R)-Tartaric acid; Dihydroxyfumarate; 2-Phosphoglycolate; 4-Hydroxy-2-oxoglutarate; 2-Hydroxy-3-oxopropanoate; D-Ribulose 1,5-bisphosphate; (R)-Methylmalonyl-CoA; Ethylene glycol; Mesaconate; 3-Ethylmalate; 3-Oxalomalate; 3-Propylmalate; Formyl phosphate; 2-Hydroxy-3-oxoadipate; 2-Hydroxy-3-oxosuccinate; trans-2,3-Epoxysuccinate; (R)-3-Hydroxybutanoyl-CoA; L-threo-3-Methylaspartate; L-Malyl-CoA; L-erythro-3-Methylmalyl-CoA; 2-Methylfumaryl-CoA; N-Formylderivatives; (2S)-Ethylmalonyl-CoA; (2S)-Methylsuccinyl-CoA; (2R)-Ethylmalonyl-CoA; D-Ribulose 1-phosphate

Modules complete in this genome:
Glyoxylate cycle (M00012)
Propanoyl-CoA metabolism, propanoyl-CoA => succinyl-CoA (M00741)
Glycine cleavage system (M00621)

Related pathways:
Glycolysis / Gluconeogenesis; Citrate cycle (TCA cycle); Pentose phosphate pathway; Ascorbate and aldarate metabolism; Fatty acid degradation; Purine metabolism; Alanine, aspartate and glutamate metabolism; Glycine, serine and threonine metabolism; Pyruvate metabolism; Carbon fixation by Calvin cycle; Vitamin B6 metabolism; Nitrogen metabolism
